Path2Models BMID000000141412: Glycerophospholipid metabolism
Organism: Staphylococcus aureus (strain JH9)
18 reactions and 17 genes.
The model assigns no subsystems; reactions are grouped by the KEGG pathway of their KEGG reaction, so a group may be only a fragment of its pathway. Arrows are two-way because the pipeline did not curate directions.

- H2O + sn-glycero-3-phosphoethanolamine zwitterion ⇌ H(+) + ethanolamine + sn-glycerol 3-phosphate(2-) in the intracellular. sn-Glycero-3-phosphoethanolamine glycerophosphohydrolase (EC 3.1.4.2, 3.1.4.46), encoded by SaurJH9_0027 or SaurJH9_0212 or SaurJH9_0959 or SaurJH9_1180 or SaurJH9_1776.
- CoA + 1-acyl-sn-glycerol 3-phosphate ⇌ acyl-CoA + sn-glycerol 3-phosphate(2-) in the intracellular. acyl-CoA:sn-glycerol-3-phosphate 1-O-acyltransferase (EC 2.3.1.15), encoded by SaurJH9_1288 or SaurJH9_1415.
- a 1,2-diacylglycerol-3-phosphate + CoA ⇌ 1-acyl-sn-glycerol 3-phosphate + acyl-CoA in the intracellular. acyl-CoA:1-acyl-sn-glycerol-3-phosphate 2-O-acyltransferase (EC 2.3.1.51), encoded by SaurJH9_1782.
- H2O + sn-glycerol 3-phosphate(2-) ⇌ H(+) + 1,2-diacyl-sn-glycerol + sn-glycerol 3-phosphate(2-) in the intracellular. Phosphatidylglycerol cholinephosphohydrolase (EC 3.1.4.3), encoded by SaurJH9_2061.
- H(+) + a 1,2-diacylglycerol-3-phosphate + ADP ⇌ ATP + 1,2-diacyl-sn-glycerol in the intracellular. ATP:1,2-diacylglycerol 3-phosphotransferase (EC 2.7.1.107), encoded by SaurJH9_1627.
- H(+) + choline phosphate + 1,2-diacyl-sn-glycerol ⇌ a 1,2-diacyl-sn-glycero-3-phosphocholine + H2O in the intracellular. Phosphatidylcholine cholinephosphohydrolase (EC 3.1.4.3), encoded by SaurJH9_2061.
- H2O + sn-glycero-3-phosphoethanolamine zwitterion ⇌ phosphoethanolamine + 1,2-diacyl-sn-glycerol in the intracellular. Phosphatidylethanolamine ethanolaminephosphohydrolase (EC 3.1.4.3), encoded by SaurJH9_2061.
- 1,2-diacyl-sn-glycerol + phosphate ⇌ a 1,2-diacylglycerol-3-phosphate + H2O in the intracellular. 1,2-diacyl-sn-glycerol 3-phosphate phosphohydrolase (EC 3.1.3.4, 3.1.3.81), encoded by SaurJH9_1627.
- H(+) + diphosphate(3-) + a CDP-diacylglycerol ⇌ H(+) + a 1,2-diacylglycerol-3-phosphate + CTP(3-) in the intracellular. CTP:phosphatidate cytidyltransferase (EC 2.7.7.41), encoded by SaurJH9_1321.
- H(+) + a 1,2-diacylglycerol-3-phosphate + CDP ⇌ 1,2-diacyl-sn-glycerol + CTP(3-) in the intracellular. CTP:1,2-diacyl-sn-glycerol 3-phosphotransferase (EC 2.7.1.174), encoded by SaurJH9_1627.
- H(+) + diphosphate(3-) + CDP-glycerol(2-) ⇌ H(+) + CTP(3-) + sn-glycerol 3-phosphate(2-) in the intracellular. CTP:sn-glycerol-3-phosphate cytidylyltransferase (EC 2.7.7.39), encoded by SaurJH9_0664.
- H(+) + NADH(2-) + glycerone phosphate ⇌ sn-glycerol 3-phosphate(2-) + NAD(+) in the intracellular. sn-Glycerol-3-phosphate:NAD+ 2-oxidoreductase (EC 1.1.1.261, 1.1.1.8, 1.1.1.94), encoded by SaurJH9_1531.
- H(+) + NADPH + glycerone phosphate ⇌ NADP(+) + sn-glycerol 3-phosphate(2-) in the intracellular. sn-Glycerol-3-phosphate:NADP+ 2-oxidoreductase (EC 1.1.1.261, 1.1.1.94), encoded by SaurJH9_1531.
- H(+) + sn-glycerol 3-phosphate(2-) + FAD ⇌ H(+) + FADH2 + glycerone phosphate in the intracellular. sn-Glycerol-3-phosphate:(acceptor) 2-oxidoreductase (EC 1.1.5.3, 1.1.99.5), encoded by SaurJH9_1360.
- H2O + L-alpha-glycerophosphocholine ⇌ H(+) + sn-glycerol 3-phosphate(2-) + choline in the intracellular. sn-Glycero-3-phosphocholine glycerophosphohydrolase (EC 3.1.4.2, 3.1.4.46), encoded by SaurJH9_0027 or SaurJH9_0212 or SaurJH9_0959 or SaurJH9_1180 or SaurJH9_1776.
- H(+) + CMP + 3-(3-sn-phosphatidyl)-sn-glycerol 1-phosphate ⇌ a CDP-diacylglycerol + sn-glycerol 3-phosphate(2-) in the intracellular. CDP-diacylglycerol:sn-glycerol-3-phosphate 3-phosphatidyltransferase (EC 2.7.8.5), encoded by SaurJH9_1343.
- H(+) + CMP + a cardiolipin ⇌ a CDP-diacylglycerol + sn-glycerol 3-phosphate(2-) in the intracellular. CDP-diacylglycerol:phosphatidylglycerol 3-phosphatidyltransferase (EC 2.7.8.-, 2.7.8.5), encoded by SaurJH9_1379 or SaurJH9_2125.
- alditol + a cardiolipin ⇌ 2 sn-glycerol 3-phosphate(2-) in the intracellular. R07390 (EC 2.7.8.-), encoded by SaurJH9_1379 or SaurJH9_2125.